# Cardiolipin Biosynthesis CL(11:0/17:0/i-18:0/i-24:0) (SMP0610683)

Organism: Rattus norvegicus
Category: Metabolite Pathway / Metabolic
Propagated by homology from SMP0185056

## Summary
Cardiolipin (CL) is an important component of the inner mitochondrial membrane where it constitutes about 20% of the total lipid composition. It is essential for the optimal function of numerous enzymes that are involved in mitochondrial energy metabolism (Wikipedia). Cardiolipin biosynthesis occurs mainly in the mitochondria, but there also exists an alternative synthesis route for CDP-diacylglycerol that takes place in the endoplasmic reticulum. This second route may supplement this pathway. All membrane-localized enzymes are coloured dark green in the image. First, dihydroxyacetone phosphate (or glycerone phosphate) from glycolysis is used by the cytosolic enzyme glycerol-3-phosphate dehydrogenase [NAD(+)] to synthesize sn-glycerol 3-phosphate. Second, the mitochondrial outer membrane enzyme glycerol-3-phosphate acyltransferase esterifies an acyl-group to the sn-1 position of sn-glycerol 3-phosphate to form 1-acyl-sn-glycerol 3-phosphate (lysophosphatidic acid or LPA). Third, the enzyme 1-acyl-sn-glycerol-3-phosphate acyltransferase converts LPA into phosphatidic acid (PA or 1,2-diacyl-sn-glycerol 3-phosphate) by esterifying an acyl-group to the sn-2 position of the glycerol backbone. PA is then transferred to the inner mitochondrial membrane to continue cardiolipin synthesis. Fourth, magnesium-dependent phosphatidate cytidylyltransferase catalyzes the conversion of PA into CDP-diacylglycerol. Fifth, CDP-diacylglycerol--glycerol-3-phosphate 3-phosphatidyltransferase synthesizes phosphatidylglycerophosphate (PGP). Sixth, phosphatidylglycerophosphatase and protein-tyrosine phosphatase dephosphorylates PGP to form phosphatidylglycerol (PG). Last, cardiolipin synthase catalyzes the synthesis of cardiolipin by transferring a phosphatidyl group from a second CDP-diacylglycerol to PG. It requires a divalent metal cation cofactor.

## References
PMID 15057822, PMID 22673903, PMID 15489334, PMID 15632090